Carbon metabolism - Lactobacillus acidophilus FSI4
KEGG pathway laf01200
Organism: Lactobacillus acidophilus FSI4 (Prokaryotes > Bacteria > Bacilli > Lactobacillus)
The steps and any description are KEGG's general ones. This genome's genes are matched to them by orthology.
Class: Pathway map

Carbon metabolism is the most basic aspect of life. This map presents an overall view of central carbon metabolism, where the number of carbons is shown for each compound denoted by a circle, excluding a cofactor (CoA, CoM, THF, or THMPT) that is replaced by an asterisk. The map contains carbon utilization pathways of glycolysis (map00010), pentose phosphate pathway (map00030), and citrate cycle (map00020), and six known carbon fixation pathways (map00710 and map00720) as well as some pathways of methane metabolism (map00680). The six carbon fixation pathways are: (1) reductive pentose phosphate cycle (Calvin cycle) in plants and cyanobacteria that perform oxygenic photosynthesis, (2) reductive citrate cycle in photosynthetic green sulfur bacteria and some chemolithoautotrophs, (3) 3-hydroxypropionate bi-cycle in photosynthetic green nonsulfur bacteria, two variants of 4-hydroxybutyrate pathways in Crenarchaeota called (4) hydroxypropionate-hydroxybutyrate cycle and (5) dicarboxylate-hydroxybutyrate cycle, and (6) reductive acetyl-CoA pathway in methanogenic bacteria.

Glycolysis, core module involving three-carbon compounds (module M00002, complete in this genome)
1. Glycerone phosphate <=> D-Glyceraldehyde 3-phosphate. D-Glyceraldehyde 3-phosphate <=> Glycerone phosphate (R01015, EC 5.3.1.1). Catalysed by triosephosphate isomerase (TIM): tpiA (SD55_0723).
2. D-Glyceraldehyde 3-phosphate <=> 3-Phospho-D-glyceroyl phosphate. D-Glyceraldehyde 3-phosphate + Orthophosphate + NAD+ <=> 3-Phospho-D-glyceroyl phosphate + NADH + H+ (R01061, EC 1.2.1.12). Catalysed by glyceraldehyde 3-phosphate dehydrogenase (phosphorylating): SD55_0721.
3. 3-Phospho-D-glyceroyl phosphate <=> 3-Phospho-D-glycerate. ATP + 3-Phospho-D-glycerate <=> ADP + 3-Phospho-D-glyceroyl phosphate (R01512, EC 2.7.2.3). Catalysed by phosphoglycerate kinase: pgk (SD55_0722).
4. 3-Phospho-D-glycerate <=> 2-Phospho-D-glycerate. Reaction R01518. No gene is listed for this step.
5. 2-Phospho-D-glycerate <=> Phosphoenolpyruvate. 2-Phospho-D-glycerate <=> Phosphoenolpyruvate + H2O (R00658, EC 4.2.1.11). Catalysed by enolase 1/2/3: eno (SD55_0910).
6. Phosphoenolpyruvate => Pyruvate. ATP + Pyruvate <=> ADP + Phosphoenolpyruvate (R00200, EC 2.7.1.40). Catalysed by pyruvate kinase: kpyK (SD55_0973).

Pentose phosphate pathway, oxidative phase, glucose-6P => ribulose-5P (module M00006, complete in this genome)
1. beta-D-Glucose 6-phosphate => D-Glucono-1,5-lactone 6-phosphate. beta-D-Glucose 6-phosphate + NADP+ <=> D-Glucono-1,5-lactone 6-phosphate + NADPH + H+ (R02736, EC 1.1.1.363, 1.1.1.49). Catalysed by glucose-6-phosphate 1-dehydrogenase: SD55_0409. Alternatively: beta-D-Glucose 6-phosphate + NAD+ <=> D-Glucono-1,5-lactone 6-phosphate + NADH + H+ (R10907, EC 1.1.1.363). Catalysed by glucose-6-phosphate 1-dehydrogenase: SD55_0409.
2. D-Glucono-1,5-lactone 6-phosphate => 6-Phospho-D-gluconate. D-Glucono-1,5-lactone 6-phosphate + H2O <=> 6-Phospho-D-gluconate (R02035, EC 3.1.1.31). Catalysed by 6-phosphogluconolactonase: SD55_0677.
3. 6-Phospho-D-gluconate => D-Ribulose 5-phosphate. 6-Phospho-D-gluconate + NADP+ <=> D-Ribulose 5-phosphate + CO2 + NADPH + H+ (R01528, EC 1.1.1.44). Catalysed by 6-phosphogluconate dehydrogenase: SD55_1961. Alternatively: 6-Phospho-D-gluconate + NAD+ <=> D-Ribulose 5-phosphate + CO2 + NADH + H+ (R10221, EC 1.1.1.343). Catalysed by 6-phosphogluconate dehydrogenase: SD55_1961.

Cysteine biosynthesis, serine => cysteine (module M00021, complete in this genome)
1. L-Serine => O-Acetyl-L-serine. L-Serine + Acetyl-CoA <=> O-Acetyl-L-serine + CoA (R00586, EC 2.3.1.30). Catalysed by serine O-acetyltransferase: metA (SD55_1232).
2. O-Acetyl-L-serine + Hydrogen sulfide => L-Cysteine. O-Acetyl-L-serine + Hydrogen sulfide <=> L-Cysteine + Acetate (R00897, EC 2.5.1.47). Catalysed by cysteine synthase: SD55_1233.

Phosphate acetyltransferase-acetate kinase pathway, acetyl-CoA => acetate (module M00579, complete in this genome)
1. Acetyl-CoA <=> Acetyl phosphate. Acetyl-CoA + Orthophosphate <=> CoA + Acetyl phosphate (R00230, EC 2.3.1.8). Catalysed by phosphate acetyltransferase: eutD (SD55_0727).
2. Acetyl phosphate <=> Acetate. ATP + Acetate <=> ADP + Acetyl phosphate (R00315, EC 2.7.2.1). Catalysed by acetate kinase: ackA1 (SD55_0490), ackB1 (SD55_0759), ackB2 (SD55_1468), ackA2 (SD55_1865).

Pentose phosphate pathway (Pentose phosphate cycle) (module M00004, partly present)
1. beta-D-Glucose 6-phosphate => D-Glucono-1,5-lactone 6-phosphate. Reaction R02736 (SD55_0409), as in step 1 of module M00006. Alternatively: Reaction R10907 (SD55_0409), as in step 1 of module M00006.
2. D-Glucono-1,5-lactone 6-phosphate => 6-Phospho-D-gluconate. Reaction R02035 (SD55_0677), as in step 2 of module M00006.
3. 6-Phospho-D-gluconate => D-Ribulose 5-phosphate. Reaction R01528 (SD55_1961), as in step 3 of module M00006. Alternatively: Reaction R10221 (SD55_1961), as in step 3 of module M00006.
4. D-Ribulose 5-phosphate <=> D-Xylulose 5-phosphate (R01529, EC 5.1.3.1). Catalysed by ribulose-phosphate 3-epimerase: SD55_1306.
5. From the product of step 3: D-Ribulose 5-phosphate <=> D-Ribose 5-phosphate. D-Ribose 5-phosphate <=> D-Ribulose 5-phosphate (R01056, EC 5.3.1.6). Catalysed by ribose 5-phosphate isomerase A: rpiA (SD55_0612).
6. D-Ribose 5-phosphate + D-Xylulose 5-phosphate <=> Sedoheptulose 7-phosphate + D-Glyceraldehyde 3-phosphate. Reaction R01641. No gene is listed for this step.
7. Sedoheptulose 7-phosphate + D-Glyceraldehyde 3-phosphate <=> D-Erythrose 4-phosphate + D-Fructose 6-phosphate. Reaction R08575. No gene is listed for this step.
8. D-Erythrose 4-phosphate + D-Xylulose 5-phosphate <=> D-Fructose 6-phosphate + D-Glyceraldehyde 3-phosphate. Reaction R01067. No gene is listed for this step.
9. D-Fructose 6-phosphate <=> alpha-D-Glucose 6-phosphate. alpha-D-Glucose 6-phosphate <=> D-Fructose 6-phosphate (R13199, EC 5.3.1.9). Catalysed by glucose-6-phosphate isomerase: pgi (SD55_0770).
10. alpha-D-Glucose 6-phosphate <=> beta-D-Glucose 6-phosphate (R02739, EC 5.3.1.9). Catalysed by glucose-6-phosphate isomerase: pgi.

Glycolysis (Embden-Meyerhof pathway), glucose => pyruvate (module M00001, partly present)
1. alpha-D-Glucose => alpha-D-Glucose 6-phosphate. Reaction R01786 or R02189 or R09085. No gene is listed for this step.
2. alpha-D-Glucose 6-phosphate <=> D-Fructose 6-phosphate. Reaction R13199 (pgi), as in step 9 of module M00004.
3. D-Fructose 6-phosphate => D-Fructose 1,6-bisphosphate. ATP + D-Fructose 6-phosphate <=> ADP + D-Fructose 1,6-bisphosphate (R00756, EC 2.7.1.11). Catalysed by 6-phosphofructokinase 1: SD55_0972.
4. D-Fructose 1,6-bisphosphate <=> Glycerone phosphate + D-Glyceraldehyde 3-phosphate (R01068, EC 4.1.2.13). Catalysed by fructose-bisphosphate aldolase, class II: fbaA (SD55_1598).
5. Glycerone phosphate <=> D-Glyceraldehyde 3-phosphate. Reaction R01015 (tpiA), as in step 1 of module M00002.
6. D-Glyceraldehyde 3-phosphate <=> 3-Phospho-D-glyceroyl phosphate. Reaction R01061 (SD55_0721), as in step 2 of module M00002.
7. 3-Phospho-D-glyceroyl phosphate <=> 3-Phospho-D-glycerate. Reaction R01512 (pgk), as in step 3 of module M00002.
8. 3-Phospho-D-glycerate <=> 2-Phospho-D-glycerate. Reaction R01518. No gene is listed for this step.
9. 2-Phospho-D-glycerate <=> Phosphoenolpyruvate. Reaction R00658 (eno), as in step 5 of module M00002.
10. Phosphoenolpyruvate => Pyruvate. Reaction R00200 (kpyK), as in step 6 of module M00002.

C4-dicarboxylic acid cycle, phosphoenolpyruvate carboxykinase type (module M00170, partly present)
1. Phosphoenolpyruvate => Oxaloacetate. Orthophosphate + Oxaloacetate <=> H2O + Phosphoenolpyruvate + CO2 (R00345, EC 4.1.1.31). Catalysed by phosphoenolpyruvate carboxylase: SD55_1101.
2. Oxaloacetate <=> L-Aspartate. Reaction R00355. No gene is listed for this step.
3. L-Aspartate <=> Oxaloacetate. Reaction R00355. No gene is listed for this step.
4. Oxaloacetate => Phosphoenolpyruvate. ATP + Oxaloacetate <=> ADP + Phosphoenolpyruvate + CO2 (R00341, EC 4.1.1.49). Catalysed by phosphoenolpyruvate carboxykinase (ATP): SD55_0493.

Further reactions
  Fumarate <=> (S)-Malate. (S)-Malate <=> Fumarate + H2O (R01082, EC 4.2.1.2). Catalysed by fumarate hydratase, class II: fumC (SD55_0928).
  Acetoacetyl-CoA <=> Acetyl-CoA. 2 Acetyl-CoA <=> CoA + Acetoacetyl-CoA (R00238, EC 2.3.1.9). Catalysed by acetyl-CoA C-acetyltransferase: thil (SD55_0650).
  D-Erythrose 4-phosphate + Glycerone phosphate => Sedoheptulose 1,7-bisphosphate. Sedoheptulose 1,7-bisphosphate <=> Glycerone phosphate + D-Erythrose 4-phosphate (R01829, EC 4.1.2.13). Catalysed by fructose-bisphosphate aldolase, class II: fbaA.
  Glycine => L-Serine. 5,10-Methylenetetrahydrofolate + Glycine + H2O <=> Tetrahydrofolate + L-Serine (R00945, EC 2.1.2.1). Catalysed by glycine hydroxymethyltransferase: glyA (SD55_0252).
  Formate + Tetrahydrofolate => 10-Formyltetrahydrofolate. Tetrahydrofolate + Formate + ATP <=> ADP + Orthophosphate + 10-Formyltetrahydrofolate (R00943, EC 6.3.4.3). Catalysed by formate--tetrahydrofolate ligase: purU (SD55_1156), SD55_1565.
  10-Formyltetrahydrofolate => 5,10-Methenyltetrahydrofolate. 5,10-Methenyltetrahydrofolate + H2O <=> 10-Formyltetrahydrofolate + H+ (R01655, EC 3.5.4.9). Catalysed by methylenetetrahydrofolate dehydrogenase (NADP+) / methenyltetrahydrofolate cyclohydrolase: folD (SD55_1321).
  5,10-Methenyltetrahydrofolate => 5,10-Methylenetetrahydrofolate. 5,10-Methylenetetrahydrofolate + NADP+ <=> 5,10-Methenyltetrahydrofolate + NADPH (R01220, EC 1.5.1.5). Catalysed by methylenetetrahydrofolate dehydrogenase (NADP+) / methenyltetrahydrofolate cyclohydrolase: folD.
  D-Ribose 5-phosphate <=> 5-Phospho-alpha-D-ribose 1-diphosphate. ATP + D-Ribose 5-phosphate <=> AMP + 5-Phospho-alpha-D-ribose 1-diphosphate (R01049, EC 2.7.6.1). Catalysed by ribose-phosphate pyrophosphokinase: SD55_0128, prsA1 (SD55_0217).
  alpha-D-Glucose 6-phosphate <=> beta-D-Fructose 6-phosphate (R02740, EC 5.3.1.9). Catalysed by glucose-6-phosphate isomerase: pgi.
  L-Serine => Ammonia + Pyruvate. L-Serine <=> Pyruvate + Ammonia (R00220, EC 4.3.1.17). Catalysed by L-serine dehydratase: sdhB (SD55_1380), sdhA (SD55_1381).
  D-Gluconic acid => 6-Phospho-D-gluconate. ATP + D-Gluconic acid <=> ADP + 6-Phospho-D-gluconate (R01737, EC 2.7.1.12). Catalysed by gluconokinase: SD55_0350.
  Links beta-D-Glucose and D-Glucono-1,5-lactone. beta-D-Glucose + NAD+ <=> D-Glucono-1,5-lactone + NADH + H+ (R01520, EC 1.1.1.47). Catalysed by glucose 1-dehydrogenase: SD55_1108.
  Links beta-D-Glucose and D-Glucono-1,5-lactone. beta-D-Glucose + NADP+ <=> D-Glucono-1,5-lactone + NADPH + H+ (R01521, EC 1.1.1.47). Catalysed by glucose 1-dehydrogenase: SD55_1108.

Modules complete in this genome
  Cysteine biosynthesis, serine => cysteine (M00021)
  Glycolysis, core module involving three-carbon compounds (M00002)
  PRPP biosynthesis, ribose-5P => PRPP (M00005)
  Pentose phosphate pathway, oxidative phase, glucose-6P => ribulose-5P (M00006)
  Phosphate acetyltransferase-acetate kinase pathway, acetyl-CoA => acetate (M00579)
